Biosynthesis of ansamycins in Listeria monocytogenes serotype 1/2a (strain 10403S)
Subsystem of Path2Models BMID000000142411, a genome-scale metabolic model of Listeria monocytogenes serotype 1/2a (strain 10403S). It holds 1 reaction and 5 genes.
The model assigns no subsystems; reactions are grouped by the KEGG pathway of their KEGG reaction, so a group may be only a fragment of its pathway. Arrows are two-way because the pipeline did not curate directions.

reaction | equation | compartment | EC | gene rule | PMID
MNXR60191_i: sedoheptulose-7-phosphate:D-glyceraldehyde-3-phosphate glycolaldehydetransferase | sedoheptulose 7-phosphate(2-) + 1-deoxy-1-imino-D-erythrose 4-phosphate ⇌ 3-amino-3-deoxy-D-fructose 6-phosphate + D-ribose 5-phosphate | intracellular | 2.2.1.-, 2.2.1.1 | LMRG_00033 or LMRG_00493 or LMRG_00494 or LMRG_00755 or LMRG_02205 | -